# Biosynthesis of secondary metabolites - Pelodiscus sinensis (Chinese soft-shelled turtle) (part 3 of 3)
KEGG pathway pss01110
Organism: Pelodiscus sinensis (Chinese soft-shelled turtle) (Eukaryotes > Animals > Reptiles > Testudines)
Projected from a reference pathway through KEGG orthologs, so not all of it need apply to this organism.

Further reactions
* Glutaryl-CoA <=> Crotonoyl-CoA. Glutaryl-CoA + Electron-transferring flavoprotein <=> Crotonoyl-CoA + Reduced electron-transferring flavoprotein + CO2 (R02488, EC 1.3.8.6). Catalysed by glutaryl-CoA dehydrogenase: GCDH (102455183).
* L-2-Aminoadipate 6-semialdehyde <=> N6-(L-1,3-Dicarboxypropyl)-L-lysine. N6-(L-1,3-Dicarboxypropyl)-L-lysine + NAD+ + H2O <=> L-Glutamate + L-2-Aminoadipate 6-semialdehyde + NADH + H+ (R02313, EC 1.5.1.9). Catalysed by alpha-aminoadipic semialdehyde synthase: AASS (102454542).
* N6-(L-1,3-Dicarboxypropyl)-L-lysine <=> L-Lysine. N6-(L-1,3-Dicarboxypropyl)-L-lysine + NADP+ + H2O <=> L-Lysine + 2-Oxoglutarate + NADPH + H+ (R00716, EC 1.5.1.8). Catalysed by alpha-aminoadipic semialdehyde synthase: AASS.
* L-2-Aminoadipate <=> L-2-Aminoadipate 6-semialdehyde. L-2-Aminoadipate 6-semialdehyde + NAD+ + H2O <=> L-2-Aminoadipate + NADH + H+ (R03102, EC 1.2.1.31). Catalysed by aldehyde dehydrogenase family 7 member A1: ALDH7A1.
* L-2-Aminoadipate <=> L-2-Aminoadipate 6-semialdehyde. L-2-Aminoadipate 6-semialdehyde + NADP+ + H2O <=> L-2-Aminoadipate + NADPH + H+ (R03103, EC 1.2.1.31). Catalysed by aldehyde dehydrogenase family 7 member A1: ALDH7A1.
* Cephalosporin C <=> (7R)-7-(5-Carboxy-5-oxopentanoyl)aminocephalosporinate. Cephalosporin C + H2O + Oxygen <=> (7R)-7-(5-Carboxy-5-oxopentanoyl)aminocephalosporinate + Ammonia + Hydrogen peroxide (R07400, EC 1.4.3.3). Catalysed by D-amino-acid oxidase: DAO (102462192).
* S-Adenosyl-L-methionine <=> S-Adenosylmethioninamine. S-Adenosyl-L-methionine + H+ <=> S-Adenosylmethioninamine + CO2 (R00178, EC 4.1.1.50). Catalysed by S-adenosylmethionine decarboxylase: AMD1 (102461722).
* L-Arginine <=> Urea + L-Ornithine. L-Arginine + H2O <=> L-Ornithine + Urea (R00551, EC 3.5.3.1). Catalysed by arginase: ARG1 (102449673), ARG2 (102454678).
* L-Arginine <=> L-Citrulline. 2 L-Arginine + 4 Oxygen + 3 NADPH + 3 H+ <=> 2 Nitric oxide + 2 L-Citrulline + 3 NADP+ + 4 H2O (R00557, EC 1.14.13.39). Catalysed by nitric-oxide synthase, brain: NOS1 (102444149); nitric-oxide synthase, inducible: NOS2 (102446334).
* L-Arginine <=> Agmatine. L-Arginine <=> Agmatine + CO2 (R00566, EC 4.1.1.19). Catalysed by arginine decarboxylase: AZIN2 (102461535).
* Propanoyl-CoA <=> (S)-Methylmalonyl-CoA. ATP + Propanoyl-CoA + HCO3- <=> ADP + Orthophosphate + (S)-Methylmalonyl-CoA (R01859, EC 6.4.1.3). Catalysed by propionyl-CoA carboxylase alpha subunit: PCCA (102453505); propionyl-CoA carboxylase beta subunit: PCCB (102450414).
* Isocitrate <=> 2-Oxoglutarate. Isocitrate + NAD+ <=> 2-Oxoglutarate + CO2 + NADH + H+ (R00709, EC 1.1.1.41). Catalysed by isocitrate dehydrogenase (NAD+): IDH3B (102447300), IDH3A (102452545).
* Isocitrate <=> Oxalosuccinate. Isocitrate + NADP+ <=> Oxalosuccinate + NADPH + H+ (R01899, EC 1.1.1.42). Catalysed by isocitrate dehydrogenase: IDH1 (102459530), IDH2 (142825880).
* Oxalosuccinate <=> 2-Oxoglutarate. Oxalosuccinate <=> 2-Oxoglutarate + CO2 (R00268, EC 1.1.1.42). Catalysed by isocitrate dehydrogenase: IDH1, IDH2.
* (S)-Malate <=> Fumarate. (S)-Malate <=> Fumarate + H2O (R01082, EC 4.2.1.2). Catalysed by fumarate hydratase, class II: FH (102455429).
* D-Glucose 1-phosphate <=> alpha-D-Glucose 6-phosphate (R00959, EC 5.4.2.2). Catalysed by phosphoglucomutase: PGM1 (102456218); phosphoglucomutase / phosphopentomutase: PGM2 (102463751).
* alpha-D-Glucose 6-phosphate <=> beta-D-Glucose 6-phosphate (R02739, EC 5.3.1.9). Catalysed by glucose-6-phosphate isomerase: GPI (102457553).
* beta-D-Glucose 6-phosphate <=> D-Glucono-1,5-lactone 6-phosphate. beta-D-Glucose 6-phosphate + NADP+ <=> D-Glucono-1,5-lactone 6-phosphate + NADPH + H+ (R02736, EC 1.1.1.363, 1.1.1.49). Catalysed by glucose-6-phosphate 1-dehydrogenase: G6PD (102445590); hexose-6-phosphate dehydrogenase: H6PD (102461733).
* D-Glucono-1,5-lactone 6-phosphate <=> 6-Phospho-D-gluconate. D-Glucono-1,5-lactone 6-phosphate + H2O <=> 6-Phospho-D-gluconate (R02035, EC 3.1.1.31). Catalysed by 6-phosphogluconolactonase: PGLS (102453768); hexose-6-phosphate dehydrogenase: H6PD.
* 6-Phospho-D-gluconate <=> D-Ribulose 5-phosphate. 6-Phospho-D-gluconate + NADP+ <=> D-Ribulose 5-phosphate + CO2 + NADPH + H+ (R01528, EC 1.1.1.44). Catalysed by 6-phosphogluconate dehydrogenase: PGD (102449943).
* 6-Phospho-D-gluconate <=> D-Ribulose 5-phosphate. 6-Phospho-D-gluconate + NAD+ <=> D-Ribulose 5-phosphate + CO2 + NADH + H+ (R10221, EC 1.1.1.343). Catalysed by 6-phosphogluconate dehydrogenase: PGD.
* beta-D-Glucose 6-phosphate <=> D-Glucono-1,5-lactone 6-phosphate. beta-D-Glucose 6-phosphate + NAD+ <=> D-Glucono-1,5-lactone 6-phosphate + NADH + H+ (R10907, EC 1.1.1.363). Catalysed by glucose-6-phosphate 1-dehydrogenase: G6PD.
* alpha-D-Glucose 6-phosphate <=> beta-D-Fructose 6-phosphate (R02740, EC 5.3.1.9). Catalysed by glucose-6-phosphate isomerase: GPI.
* alpha-D-Glucose 6-phosphate <=> D-Fructose 6-phosphate (R13199, EC 5.3.1.9). Catalysed by glucose-6-phosphate isomerase: GPI.
* D-Glucose 1-phosphate <=> D-Glucose 6-phosphate (R08639, EC 5.4.2.2). Catalysed by phosphoglucomutase: PGM1.
* D-Glucose 6-phosphate <=> D-Glucose. ATP + D-Glucose <=> ADP + D-Glucose 6-phosphate (R00299, EC 2.7.1.1, 2.7.1.2). Catalysed by hexokinase: 102447192, HK1 (102451343), 102451581; glucokinase: GCK (102457711).
* D-Glucono-1,5-lactone <=> D-Gluconic acid. D-Glucono-1,5-lactone + H2O <=> D-Gluconic acid (R01519, EC 3.1.1.17). Catalysed by gluconolactonase: 102453303, 102453557.
* D-Gluconic acid <=> 6-Phospho-D-gluconate. ATP + D-Gluconic acid <=> ADP + 6-Phospho-D-gluconate (R01737, EC 2.7.1.12). Catalysed by gluconokinase: IDNK (102459282).
* D-Glucose 6-phosphate <=> D-Glucose. D-Glucose 6-phosphate + H2O <=> D-Glucose + Orthophosphate (R00303, EC 3.1.3.9). Catalysed by glucose-6-phosphatase: 102443751, 102443987, G6PC2 (102461034), G6PC3 (106731647).
* D-Glucose 6-phosphate <=> D-Fructose 6-phosphate (R00771, EC 5.3.1.9). Catalysed by glucose-6-phosphate isomerase: GPI.
* D-Glucose 6-phosphate <=> 1D-myo-Inositol 3-phosphate (R07324, EC 5.5.1.4). Catalysed by myo-inositol-1-phosphate synthase: ISYNA1 (102451456).
* 1D-myo-Inositol 3-phosphate <=> myo-Inositol. 1D-myo-Inositol 3-phosphate + H2O <=> myo-Inositol + Orthophosphate (R01187, EC 3.1.3.25). Catalysed by myo-inositol-1(or 4)-monophosphatase: IMPA1 (102448525), IMPA2 (102454529).
* Starch <=> D-Glucose 1-phosphate. Starch + Orthophosphate <=> Amylose + D-Glucose 1-phosphate (R02111, EC 2.4.1.1). Catalysed by glycogen phosphorylase: PYGM (102444403), PYGL (102462331); glycogen debranching enzyme: AGL (102446584).
* Starch <=> Maltose + Dextrin. Starch <=> Dextrin + Maltose (R02112, EC 3.2.1.1). Catalysed by alpha-amylase: 102459941, AMY2A (102460184), 102460423.
* Maltodextrin <=> Maltose. Maltodextrin + H2O <=> Maltose (R11262, EC 3.2.1.1). Catalysed by alpha-amylase: 102459941, AMY2A, 102460423.
* alpha,alpha-Trehalose <=> D-Glucose. alpha,alpha-Trehalose + H2O <=> 2 D-Glucose (R00010, EC 3.2.1.28). Catalysed by alpha,alpha-trehalase: TREH (102461546).
* Succinate <=> Succinyl-CoA. GTP + Succinate + CoA <=> GDP + Orthophosphate + Succinyl-CoA (R00432, EC 6.2.1.4). Catalysed by succinyl-CoA synthetase alpha subunit: SUCLG1 (102463170); succinyl-CoA synthetase beta subunit: SUCLA2 (102444676), SUCLG2 (102446989).
* Succinate <=> Succinyl-CoA. ITP + Succinate + CoA <=> IDP + Orthophosphate + Succinyl-CoA (R00727, EC 6.2.1.4). Catalysed by succinyl-CoA synthetase alpha subunit: SUCLG1; succinyl-CoA synthetase beta subunit: SUCLA2, SUCLG2.
* Succinate <=> Fumarate. Quinone + Succinate <=> Hydroquinone + Fumarate (R02164, EC 1.3.5.1). Catalysed by succinate dehydrogenase (ubiquinone) iron-sulfur subunit: SDHB (102445790); succinate dehydrogenase (ubiquinone) cytochrome b560 subunit: SDHC (102446091); succinate dehydrogenase (ubiquinone) membrane anchor subunit: 102453028.
* L-Threonine <=> 2-Oxobutanoate. L-Threonine <=> 2-Oxobutanoate + Ammonia (R00996, EC 4.3.1.19). Catalysed by threonine dehydratase: 102460488; L-serine/L-threonine ammonia-lyase: SDSL, 102454795.
* Fe-coproporphyrin III <=> Coproporphyrin III. Fe-coproporphyrin III + 2 H+ <=> Coproporphyrin III + Fe2+ (R11329, EC 4.99.1.9). Catalysed by protoporphyrin/coproporphyrin ferrochelatase: FECH.
* Aminofructose 6-phosphate <=> Iminoerythrose 4-phosphate. Aminofructose 6-phosphate + D-Ribose 5-phosphate <=> Iminoerythrose 4-phosphate + Sedoheptulose 7-phosphate (R06590, EC 2.2.1.1). Catalysed by transketolase: TKT.
* Cadaverine <=> 5-Aminopentanal. Cadaverine + H2O + Oxygen <=> 5-Aminopentanal + Ammonia + Hydrogen peroxide (R06740, EC 1.4.3.21). Catalysed by primary-amine oxidase: AOC3, 102464074.
* AMP <=> ADP. ADP + H2O <=> AMP + Orthophosphate (R00122, EC 3.6.1.5). Catalysed by apyrase: 102445405, 102445643, ENTPD1, ENTPD3, ENTPD8.
* AMP <=> ADP. ATP + AMP <=> 2 ADP (R00127, EC 2.7.4.3). Catalysed by adenylate kinase: 102447890, AK5 (102450100), AK1 (102455130), AK8 (102456434), AK7 (102461588), AK2 (102461779), AK4 (106732152); adenylate kinase: AK6 (102448180); adenylate/nucleoside-diphosphate kinase: AK9.
* AMP <=> IMP. AMP + H2O <=> IMP + Ammonia (R00181, EC 3.5.4.6). Catalysed by AMP deaminase: AMPD1 (102447743), AMPD3 (102449256), AMPD2 (102455827).
* IMP <=> 1-(5'-Phosphoribosyl)-5-formamido-4-imidazolecarboxamide. IMP + H2O <=> 1-(5'-Phosphoribosyl)-5-formamido-4-imidazolecarboxamide (R01127, EC 3.5.4.10). Catalysed by phosphoribosylaminoimidazolecarboxamide formyltransferase / IMP cyclohydrolase: ATIC (102463165).
* IMP <=> Xanthosine 5'-phosphate. IMP + NAD+ + H2O <=> Xanthosine 5'-phosphate + NADH + H+ (R01130, EC 1.1.1.205). Catalysed by IMP dehydrogenase: IMPDH2 (102458201).
* Xanthosine 5'-phosphate <=> Xanthine. Xanthosine 5'-phosphate + Diphosphate <=> Xanthine + 5-Phospho-alpha-D-ribose 1-diphosphate (R02142, EC 2.4.2.8). Catalysed by hypoxanthine phosphoribosyltransferase: HPRT1 (102446562).
* Xanthosine 5'-phosphate <=> Xanthosine. Xanthosine 5'-phosphate + H2O <=> Xanthosine + Orthophosphate (R02719, EC 3.1.3.5). Catalysed by 5'-nucleotidase: 102444815, NT5C1A (102445402), 102445961, NT5C1B (102446326), NT5M (102446844), 102448214, NT5C2 (102458519), NT5C (102460652); 5'-nucleotidase: NT5E (102444491).
* AMP <=> ADP. Nucleoside triphosphate + AMP <=> NDP + ADP (R00333, EC 2.7.4.10). Catalysed by nucleoside-triphosphate--adenylate kinase: AK3 (102454862).
* L-Asparagine <=> L-Aspartate. L-Asparagine + H2O <=> L-Aspartate + Ammonia (R00485, EC 3.5.1.1). Catalysed by L-asparaginase / beta-aspartyl-peptidase: ASRGL1 (102451126), 102461237.
* Sulfate <=> Adenylyl sulfate. ATP + Sulfate <=> Diphosphate + Adenylyl sulfate (R00529, EC 2.7.7.4). Catalysed by 3'-phosphoadenosine 5'-phosphosulfate synthase: PAPSS2 (102443814), PAPSS1 (102458514).
* L-Asparagine <=> L-Aspartate. ATP + L-Aspartate + L-Glutamine + H2O <=> AMP + Diphosphate + L-Asparagine + L-Glutamate (R00578, EC 6.3.5.4). Catalysed by asparagine synthase (glutamine-hydrolysing): ASNS (102460553).
* N-Acetylornithine <=> L-Ornithine. N-Acetylornithine + H2O <=> Acetate + L-Ornithine (R00669, EC 3.5.1.14). Catalysed by aminoacylase: ACY1 (102455304).
* (S)-Lactate <=> Pyruvate. (S)-Lactate + NAD+ <=> Pyruvate + NADH + H+ (R00703, EC 1.1.1.27). Catalysed by L-lactate dehydrogenase: LDHB (102448979), LDH-A (102462542).
* Ethanol <=> Acetaldehyde. Ethanol + NADP+ <=> Acetaldehyde + NADPH + H+ (R00746, EC 1.1.1.2). Catalysed by alcohol dehydrogenase (NADP+): AKR1A1 (102453813).
* Ethanol <=> Acetaldehyde. Ethanol + NAD+ <=> Acetaldehyde + NADH + H+ (R00754, EC 1.1.1.1). Catalysed by S-(hydroxymethyl)glutathione dehydrogenase / alcohol dehydrogenase: 102463576; alcohol dehydrogenase 1/7: 102451983, 102452388.
* 5-Phosphoribosylamine <=> 5-Phospho-alpha-D-ribose 1-diphosphate. 5-Phosphoribosylamine + Diphosphate + L-Glutamate <=> L-Glutamine + 5-Phospho-alpha-D-ribose 1-diphosphate + H2O (R01072, EC 2.4.2.14). Catalysed by amidophosphoribosyltransferase: PPAT (102452784).
* L-Leucine <=> 4-Methyl-2-oxopentanoate. L-Leucine + 2-Oxoglutarate <=> 4-Methyl-2-oxopentanoate + L-Glutamate (R01090, EC 2.6.1.42). Catalysed by branched-chain amino acid aminotransferase: BCAT1.
* Butanoyl-CoA <=> Crotonoyl-CoA. Butanoyl-CoA + FAD <=> FADH2 + Crotonoyl-CoA (R01175, EC 1.3.3.6, 1.3.8.1, 1.3.8.7). Catalysed by acyl-CoA oxidase: ACOX3, ACOX1; butyryl-CoA dehydrogenase: ACADS (102460079); acyl-CoA dehydrogenase: ACADM (102462849); short-chain 2-methylacyl-CoA dehydrogenase: ACADSB (102458654).
* alpha-D-Glucose <=> beta-D-Glucose (R01602, EC 5.1.3.3). Catalysed by aldose 1-epimerase: GALM (102462309).
* beta-D-Glucose <=> beta-D-Glucose 6-phosphate. ATP + beta-D-Glucose <=> ADP + beta-D-Glucose 6-phosphate (R01600, EC 2.7.1.1, 2.7.1.2). Catalysed by hexokinase: 102447192, HK1, 102451581; glucokinase: GCK.
* beta-D-Glucose <=> beta-D-Glucose 6-phosphate. beta-D-Glucose + ADP <=> beta-D-Glucose 6-phosphate + AMP (R09086, EC 2.7.1.147). Catalysed by ADP-dependent glucokinase: ADPGK (102444452).
* alpha-D-Glucose <=> alpha-D-Glucose 6-phosphate. ATP + alpha-D-Glucose <=> ADP + alpha-D-Glucose 6-phosphate (R01786, EC 2.7.1.1, 2.7.1.2). Catalysed by hexokinase: 102447192, HK1, 102451581; glucokinase: GCK.
* (S)-3-Hydroxybutanoyl-CoA <=> Acetoacetyl-CoA. (S)-3-Hydroxybutanoyl-CoA + NAD+ <=> Acetoacetyl-CoA + NADH + H+ (R01975, EC 1.1.1.35). Catalysed by 3-hydroxyacyl-CoA dehydrogenase: HADH (102443484); enoyl-CoA hydratase / 3-hydroxyacyl-CoA dehydrogenase / 3,2-trans-enoyl-CoA isomerase: EHHADH (102453335).
* 2-Hexaprenyl-3-methyl-5-hydroxy-6-methoxy-1,4-benzoquinone <=> Ubiquinone-6. 2-Hexaprenyl-3-methyl-5-hydroxy-6-methoxy-1,4-benzoquinone + S-Adenosyl-L-methionine <=> Ubiquinone-6 + S-Adenosyl-L-homocysteine (R02175, EC 2.1.1.64). Catalysed by polyprenyldihydroxybenzoate methyltransferase / 3-demethylubiquinol 3-O-methyltransferase: COQ3.
* Bilirubin <=> Bilirubin beta-diglucuronide. 2 UDP-glucuronate + Bilirubin <=> 2 UDP + Bilirubin beta-diglucuronide (R02389, EC 2.4.1.17). Catalysed by glucuronosyltransferase: 102443979, 102458862, 102459100, 102460451.
* Bilirubin beta-diglucuronide <=> D-Urobilinogen. Bilirubin beta-diglucuronide + 2 H2O + 3 Reduced acceptor <=> D-Urobilinogen + 2 D-Glucuronate + 3 Acceptor (R04979, EC 3.2.1.31). Catalysed by beta-glucuronidase: GUSB (102458648).
* Bilirubin <=> Biliverdin. Bilirubin + NAD+ <=> Biliverdin + NADH + H+ (R02391, EC 1.3.1.24). Catalysed by biliverdin reductase: BLVRA (102463244).
* Bilirubin <=> Biliverdin. Bilirubin + NADP+ <=> Biliverdin + NADPH + H+ (R02393, EC 1.3.1.24). Catalysed by biliverdin reductase: BLVRA.
* Prunasin <=> Mandelonitrile. Prunasin + H2O <=> Mandelonitrile + D-Glucose (R02558, EC 3.2.1.21). Catalysed by beta-glucosidase: 102451082.
* Long-chain acyl-CoA <=> Long-chain fatty acid. Long-chain acyl-CoA + H2O <=> Long-chain fatty acid + CoA (R09450, EC 3.1.2.2). Catalysed by acyl-coenzyme A thioesterase 1/2/4: 102447684, 102447939, 102448354; acyl-coenzyme A thioesterase THEM4: THEM4 (102461711); acyl-coenzyme A thioesterase 7: ACOT7 (102461234).
* Long-chain acyl-CoA <=> Long-chain alcohol. Long-chain acyl-CoA + 2 NADPH + 2 H+ <=> Long-chain alcohol + 2 NADP+ + CoA (R10104, EC 1.2.1.84). Catalysed by alcohol-forming fatty acyl-CoA reductase: FAR2 (102455834), FAR1 (102456918).
* Prunasin <=> Amygdalin. Prunasin + D-Glucose <=> Amygdalin + H2O (R02985, EC 3.2.1.21). Catalysed by beta-glucosidase: 102451082.
* (S)-3-Hydroxybutanoyl-CoA <=> Crotonoyl-CoA. (S)-3-Hydroxybutanoyl-CoA <=> Crotonoyl-CoA + H2O (R03026, EC 4.2.1.17). Catalysed by enoyl-CoA hydratase: ECHS1 (102444046); enoyl-CoA hydratase / 3-hydroxyacyl-CoA dehydrogenase / 3,2-trans-enoyl-CoA isomerase: EHHADH; enoyl-CoA hydratase / long-chain 3-hydroxyacyl-CoA dehydrogenase: HADHA (102461507).
* (S)-2-Methylbutanoyl-CoA <=> 2-Methylbut-2-enoyl-CoA. (S)-2-Methylbutanoyl-CoA + Acceptor <=> 2-Methylbut-2-enoyl-CoA + Reduced acceptor (R03172, EC 1.3.8.1, 1.3.8.5, 1.3.8.7). Catalysed by butyryl-CoA dehydrogenase: ACADS; acyl-CoA dehydrogenase: ACADM; short-chain 2-methylacyl-CoA dehydrogenase: ACADSB.
* Links (S)-2-Methylbutanoyl-CoA and CoA. (S)-2-Methylbutanoyl-CoA + Enzyme N6-(dihydrolipoyl)lysine <=> CoA + [Dihydrolipoyllysine-residue (2-methylpropanoyl)transferase] S-(2-methylbutanoyl)dihydrolipoyllysine (R03174, EC 2.3.1.168). Catalysed by 2-oxoisovalerate dehydrogenase E2 component (dihydrolipoyl transacylase): DBT (102443487).
* Lathosterol <=> 5alpha-Cholest-8-en-3beta-ol (R03353, EC 5.3.3.5). Catalysed by cholestenol Delta-isomerase: EBP.
* Calcidiol <=> Vitamin D3. Calcidiol + [Oxidized NADPH---hemoprotein reductase] + H2O <=> Vitamin D3 + [Reduced NADPH---hemoprotein reductase] + Oxygen (R03611, EC 1.14.14.24). Catalysed by vitamin D 25-hydroxylase: CYP2R1 (102462921).
* 5-Phosphoribosylamine <=> 5'-Phosphoribosylglycinamide. ATP + 5-Phosphoribosylamine + Glycine <=> ADP + Orthophosphate + 5'-Phosphoribosylglycinamide (R04144, EC 6.3.4.13). Catalysed by phosphoribosylamine--glycine ligase / phosphoribosylglycinamide formyltransferase / phosphoribosylformylglycinamidine cyclo-ligase: GART (102460115), 102461235.
* 5'-Phosphoribosylglycinamide <=> 5'-Phosphoribosyl-N-formylglycinamide. 10-Formyltetrahydrofolate + 5'-Phosphoribosylglycinamide <=> Tetrahydrofolate + 5'-Phosphoribosyl-N-formylglycinamide (R04325, EC 2.1.2.2). Catalysed by phosphoribosylamine--glycine ligase / phosphoribosylglycinamide formyltransferase / phosphoribosylformylglycinamidine cyclo-ligase: GART, 102461235.
* 5'-Phosphoribosyl-N-formylglycinamide <=> 2-(Formamido)-N1-(5'-phosphoribosyl)acetamidine. ATP + 5'-Phosphoribosyl-N-formylglycinamide + L-Glutamine + H2O <=> ADP + Orthophosphate + 2-(Formamido)-N1-(5'-phosphoribosyl)acetamidine + L-Glutamate (R04463, EC 6.3.5.3). Catalysed by phosphoribosylformylglycinamidine synthase: PFAS (102459514).
* 2-(Formamido)-N1-(5'-phosphoribosyl)acetamidine <=> Aminoimidazole ribotide. ATP + 2-(Formamido)-N1-(5'-phosphoribosyl)acetamidine <=> ADP + Orthophosphate + Aminoimidazole ribotide (R04208, EC 6.3.3.1). Catalysed by phosphoribosylamine--glycine ligase / phosphoribosylglycinamide formyltransferase / phosphoribosylformylglycinamidine cyclo-ligase: GART, 102461235.
* 1-(5-Phospho-D-ribosyl)-5-amino-4-imidazolecarboxylate <=> Aminoimidazole ribotide. 1-(5-Phospho-D-ribosyl)-5-amino-4-imidazolecarboxylate <=> Aminoimidazole ribotide + CO2 (R04209, EC 4.1.1.21). Catalysed by phosphoribosylaminoimidazole carboxylase / phosphoribosylaminoimidazole-succinocarboxamide synthase: PAICS (102446966), PAICS (102447225).
* 1-(5-Phospho-D-ribosyl)-5-amino-4-imidazolecarboxylate <=> 1-(5'-Phosphoribosyl)-5-amino-4-(N-succinocarboxamide)-imidazole. ATP + 1-(5-Phospho-D-ribosyl)-5-amino-4-imidazolecarboxylate + L-Aspartate <=> ADP + Orthophosphate + 1-(5'-Phosphoribosyl)-5-amino-4-(N-succinocarboxamide)-imidazole (R04591, EC 6.3.2.6). Catalysed by phosphoribosylaminoimidazole carboxylase / phosphoribosylaminoimidazole-succinocarboxamide synthase: PAICS.
* 1-(5'-Phosphoribosyl)-5-amino-4-(N-succinocarboxamide)-imidazole <=> 1-(5'-Phosphoribosyl)-5-amino-4-imidazolecarboxamide. 1-(5'-Phosphoribosyl)-5-amino-4-(N-succinocarboxamide)-imidazole <=> Fumarate + 1-(5'-Phosphoribosyl)-5-amino-4-imidazolecarboxamide (R04559, EC 4.3.2.2). Catalysed by adenylosuccinate lyase: ADSL (102449207).
* 1-(5'-Phosphoribosyl)-5-amino-4-imidazolecarboxamide <=> 1-(5'-Phosphoribosyl)-5-formamido-4-imidazolecarboxamide. 10-Formyltetrahydrofolate + 1-(5'-Phosphoribosyl)-5-amino-4-imidazolecarboxamide <=> Tetrahydrofolate + 1-(5'-Phosphoribosyl)-5-formamido-4-imidazolecarboxamide (R04560, EC 2.1.2.3). Catalysed by phosphoribosylaminoimidazolecarboxamide formyltransferase / IMP cyclohydrolase: ATIC.
* (2S,3S)-3-Hydroxy-2-methylbutanoyl-CoA <=> 2-Methylacetoacetyl-CoA. (2S,3S)-3-Hydroxy-2-methylbutanoyl-CoA + NAD+ <=> 2-Methylacetoacetyl-CoA + NADH + H+ (R04203, EC 1.1.1.35). Catalysed by 3-hydroxyacyl-CoA dehydrogenase: HADH; enoyl-CoA hydratase / 3-hydroxyacyl-CoA dehydrogenase / 3,2-trans-enoyl-CoA isomerase: EHHADH.
* (2S,3S)-3-Hydroxy-2-methylbutanoyl-CoA <=> 2-Methylbut-2-enoyl-CoA. (2S,3S)-3-Hydroxy-2-methylbutanoyl-CoA <=> 2-Methylbut-2-enoyl-CoA + H2O (R04204, EC 4.2.1.17). Catalysed by enoyl-CoA hydratase: ECHS1; enoyl-CoA hydratase / 3-hydroxyacyl-CoA dehydrogenase / 3,2-trans-enoyl-CoA isomerase: EHHADH; enoyl-CoA hydratase / long-chain 3-hydroxyacyl-CoA dehydrogenase: HADHA.
* Lathosterol <=> 7-Dehydrocholesterol. Lathosterol + 2 Ferrocytochrome b5 + Oxygen + 2 H+ <=> 7-Dehydrocholesterol + 2 Ferricytochrome b5 + 2 H2O (R07215, EC 1.14.19.20). Catalysed by Delta7-sterol 5-desaturase: SC5D.
* 1,7-Dimethylxanthine <=> 5-Acetylamino-6-formylamino-3-methyluracil (R07940, EC 2.3.1.5). Catalysed by arylamine N-acetyltransferase: 102453745, 102457700.
* 1,7-Dimethylxanthine <=> 1,7-Dimethyluric acid. 1,7-Dimethylxanthine + Oxygen + H2O <=> 1,7-Dimethyluric acid + Hydrogen peroxide (R07977, EC 1.17.3.2). Catalysed by xanthine dehydrogenase/oxidase: XDH (102461631).
* alpha-D-Glucose <=> alpha-D-Glucose 6-phosphate. alpha-D-Glucose + ADP <=> alpha-D-Glucose 6-phosphate + AMP (R09085, EC 2.7.1.147). Catalysed by ADP-dependent glucokinase: ADPGK.
* Very-long-chain (3R)-3-hydroxyacyl-CoA <=> Very-long-chain 3-oxoacyl-CoA. Very-long-chain (3R)-3-hydroxyacyl-CoA + NADP+ <=> Very-long-chain 3-oxoacyl-CoA + NADPH + H+ (R10826, EC 1.1.1.330). Catalysed by 17beta-estradiol 17-dehydrogenase / very-long-chain 3-oxoacyl-CoA reductase: HSD17B12 (102445815), 112544543.
* Very-long-chain (3R)-3-hydroxyacyl-CoA <=> Very-long-chain trans-2,3-dehydroacyl-CoA. Very-long-chain (3R)-3-hydroxyacyl-CoA <=> Very-long-chain trans-2,3-dehydroacyl-CoA + H2O (R10827, EC 4.2.1.134). Catalysed by very-long-chain (3R)-3-hydroxyacyl-CoA dehydratase: HACD1 (102444601), HACD3 (102445253), HACD4 (102445343), HACD2 (102452110).
* Very-long-chain trans-2,3-dehydroacyl-CoA <=> Very-long-chain acyl-CoA. Very-long-chain acyl-CoA + NADP+ <=> Very-long-chain trans-2,3-dehydroacyl-CoA + NADPH + H+ (R10828, EC 1.3.1.93). Catalysed by very-long-chain enoyl-CoA reductase: TECR (102457301), 102459125.
* UDP-glucose <=> D-Glucose 1-phosphate. UDP-glucose + H2O <=> UMP + D-Glucose 1-phosphate (R00287, EC 3.6.1.9). Catalysed by ectonucleotide pyrophosphatase/phosphodiesterase family member 1/3: ENPP1 (102447098), ENPP3 (102447842).
* UDP-glucose <=> D-Glucose 1-phosphate. UTP + D-Glucose 1-phosphate <=> Diphosphate + UDP-glucose (R00289, EC 2.7.7.9). Catalysed by UTP--glucose-1-phosphate uridylyltransferase: UGP2 (102463952).
* UDP-glucose <=> Amylose. UDP-glucose + Amylose <=> UDP + Amylose (R00292, EC 2.4.1.11). Catalysed by glycogen synthase: GYS2 (102449457), GYS1 (102462946); glycogenin: GYG2 (102455672), GYG1 (102456769).
* D-Fructose <=> D-Fructose 6-phosphate. ATP + D-Fructose <=> ADP + D-Fructose 6-phosphate (R00760, EC 2.7.1.1). Catalysed by hexokinase: 102447192, HK1, 102451581.
* Sucrose <=> D-Fructose. Sucrose + H2O <=> D-Fructose + D-Glucose (R00801, EC 3.2.1.20). Catalysed by maltase-glucoamylase: SI (102452896); lysosomal alpha-glucosidase: GAA (102459990); neutral alpha-glucosidase C: GANC (102449540).
* (S)-3-Methyl-2-oxopentanoic acid + Enzyme N6-(lipoyl)lysine <=> [Dihydrolipoyllysine-residue (2-methylpropanoyl)transferase] S-(2-methylbutanoyl)dihydrolipoyllysine + CO2 (R04225, EC 1.2.4.4). Catalysed by 2-oxoisovalerate dehydrogenase E1 component subunit alpha: BCKDHA (142825745); 2-oxoisovalerate dehydrogenase E1 component subunit beta: BCKDHB (102445517).
* Episterol + 2 Ferrocytochrome b5 + Oxygen + 2 H+ <=> 5,7,24(28)-Ergostatrienol + 2 Ferricytochrome b5 + 2 H2O (R07505). Catalysed by Delta7-sterol 5-desaturase: SC5D.
* Enzyme N6-(dihydrolipoyl)lysine + NAD+ <=> Enzyme N6-(lipoyl)lysine + NADH + H+ (R07618, EC 1.8.1.4). Catalysed by dihydrolipoyl dehydrogenase: DLD.

Other genes on the map
* PDHX (102460348): dihydrolipoamide dehydrogenase-binding protein of pyruvate dehydrogenase complex [K13997]
* BPNT2 (102447509): inositol monophosphatase 3 [K15759; EC 3.1.3.7]

Modules complete in this genome
* C10-C20 isoprenoid biosynthesis, non-plant eukaryotes (M00367)
* Heme biosynthesis, animals and fungi, glycine => heme (M00868)
